Ubiquinone and other terpenoid-quinone biosynthesis in Escherichia coli MS 115-1
Subsystem of Escherichia_29 (cgj-tang/MAMBO_MCMC_run), a genome-scale metabolic model of Escherichia coli MS 115-1. It holds 16 reactions and 17 genes.
The model file names no subsystems; reactions are grouped by the subsystem or pathway that their identifiers have in BiGG, VMH, KEGG or MetaCyc, so a group may be only a fragment of its pathway.

1. L-Tyrosine:2-oxoglutarate aminotransferase, EC 2.6.1.1, 2.6.1.5, 2.6.1.57
   2-Oxoglutarate + L-Tyrosine <-> L-Glutamate + p-hydroxyphenylpyruvate  (cytosol_0)
   Genes: (fig|749537.3.peg.4499) or (fig|749537.3.peg.1073) or ((fig|749537.3.peg.3736) and unknown gene)

2. chorismate pyruvate-lyase (4-hydroxybenzoate-forming), EC 4.1.3.40
   Chorismate -> Pyruvate + 4-Hydroxybenzoate  (cytosol_0)
   Genes: fig|749537.3.peg.1090

3. solanesyl-diphosphate:4-hydroxybenzoate nonaprenyltransferase, EC 2.5.1.39
   4-Hydroxybenzoate + Solanesyl diphosphate <-> PPi + H+ + Nonaprenyl-4-hydroxybenzoate  (cytosol_0)
   Genes: fig|749537.3.peg.1089

4. all trans octaprenyl diphosphate 4 hydroxybenzoate 3 octaprenyltransferase, EC 2.5.1.-, 2.5.1.39
   4-Hydroxybenzoate + Farnesylfarnesylgeraniol -> PPi + H+ + 3-Octaprenyl-4-hydroxybenzoate  (cytosol_0)
   Genes: fig|749537.3.peg.1089

5. 3 octaprenyl 4 hydroxybenzoate carboxy lyase, EC 4.1.1.-
   H+ + 3-Octaprenyl-4-hydroxybenzoate -> CO2 + 2-Octaprenylphenol  (cytosol_0)
   Genes: (fig|749537.3.peg.3364) or (fig|749537.3.peg.2189)

6. rxn03394, EC 1.14.13.-
   NADPH + O2 + H+ + 2-Octaprenylphenol -> H2O + NADP + 2-Octaprenyl-6-hydroxyphenol  (cytosol_0)
   Genes: fig|749537.3.peg.3370

7. S adenosyl L methionine 3 all trans octaprenylbenzene 1 2 diol 2 O methyltransferase, EC 2.1.1.222
   S-Adenosyl-L-methionine + 2-Octaprenyl-6-hydroxyphenol <-> S-Adenosyl-homocysteine + H+ + 2-Octaprenyl-6-methoxyphenol  (cytosol_0)
   Genes: fig|749537.3.peg.2271

8. 3-demethylubiquinone-9 3-o-methyltransferase, EC 2.1.1.64
   S-Adenosyl-L-methionine + 2-Octaprenyl-3-methyl-5-hydroxy-6-methoxy-1,4-benzoquinone <-> S-Adenosyl-homocysteine + H+ + Ubiquinone-8  (cytosol_0)
   Genes: fig|749537.3.peg.2271

9. Chorismate hydroxymutase, EC 5.4.4.2, 5.4.99.6
   Chorismate <-> Isochorismate  (cytosol_0)
   Genes: (fig|749537.3.peg.2236) or (fig|749537.3.peg.3958) or (fig|749537.3.peg.2236) or (fig|749537.3.peg.2236)

10. 2 succinyl 5 enolpyruvyl 6 hydroxy 3 cyclohexene 1 carboxylate synthase, EC 2.2.1.9
   2-Oxoglutarate + H+ + Isochorismate -> CO2 + 2-Succinyl-5-enolpyruvyl-6-hydroxy-3-cyclohexene-1-carboxylate  (cytosol_0)
   Genes: fig|749537.3.peg.2237

11. 2-succinyl-6-hydroxy-2,4-cyclohexadiene-1-carboxylate synthase, EC 4.2.99.20
   2-Succinyl-5-enolpyruvyl-6-hydroxy-3-cyclohexene-1-carboxylate -> Pyruvate + SHCHC  (cytosol_0)
   Genes: fig|749537.3.peg.2238

12. 1R 6R 6 hydroxy 2 succinylcyclohexa 2 4 diene 1 carboxylate hydrolyase 2 succinylbenzoate forming, EC 4.2.1.113
   SHCHC -> H2O + Succinylbenzoate  (cytosol_0)
   Genes: fig|749537.3.peg.2240

13. O-Succinylbenzoate:CoA ligase (AMP-forming), EC 6.2.1.26
   ATP + CoA + Succinylbenzoate -> PPi + AMP + H+ + Succinylbenzoyl-CoA  (cytosol_0)
   Genes: fig|749537.3.peg.2241

14. 4 2 carboxyphenyl 4 oxobutanoyl CoA dehydratase cyclizing, EC 4.1.3.36
   H+ + Succinylbenzoyl-CoA -> H2O + 1,4-Dihydroxy-2-naphthoyl-CoA  (cytosol_0)
   Genes: fig|749537.3.peg.2239

15. rxn03397_c0, EC 2.1.1.201
   S-Adenosyl-L-methionine + 2-Octaprenyl-6-methoxy-1,4-benzoquinone -> S-Adenosyl-homocysteine + H+ + 2-Octaprenyl-3-methyl-6-methoxy-1,4-benzoquinone  (cytosol_0)
   Genes: unknown gene

16. 2 Octaprenyl 3 methyl 6 methoxy 1 4 benzoquinone NADPH2 oxygen oxidoreductase, EC 1.14.13.-
   NADPH + O2 + H+ + 2-Octaprenyl-3-methyl-6-methoxy-1,4-benzoquinone -> H2O + NADP + 2-Octaprenyl-3-methyl-5-hydroxy-6-methoxy-1,4-benzoquinone  (cytosol_0)
   Genes: fig|749537.3.peg.3991

Genes: fig|749537.3.peg.2271, fig|749537.3.peg.1089, fig|749537.3.peg.2238, fig|749537.3.peg.4499, fig|749537.3.peg.1073, fig|749537.3.peg.3736, fig|749537.3.peg.1090, fig|749537.3.peg.3991, fig|749537.3.peg.3364, fig|749537.3.peg.2189, fig|749537.3.peg.2237, fig|749537.3.peg.2239, fig|749537.3.peg.3370, fig|749537.3.peg.2241, fig|749537.3.peg.2236, fig|749537.3.peg.3958, fig|749537.3.peg.2240